AGORA2 Escherichia coli DEC8D: Methionine and cysteine metabolism
Organism: Escherichia coli DEC8D
28 reactions and 37 genes.

1. Methyltransferase (5MTHCYST), EC 2.1.1.-
   5 Methyltetrahydropteroyltri L glutamate + S-Adenosyl-L-homocysteine + H+ ⇌ S-Adenosyl-L-methionine + Tetrahydropteroyltri L glutamate  (cytosol)
   Genes: ECDEC8D_RS03170
   MetaNetX MNXR29256

2. S-adenosyl-L-methionine:S-adenosyl-L-methionine 3-amino-3-carboxypropyltransferase (AMTH3A3CPT)
   3 S-Adenosyl-L-methionine ⇌ 3 5-Methylthioadenosine + 4 H+ + Nicotianamine  (cytosol)
   Genes: ECDEC8D_RS10855

3. S-adenosylhomocysteine nucleosidase reversible (AHCYSNS_r), EC 3.2.2.9
   S-Adenosyl-L-homocysteine + H2O ⇌ Adenine + S-Ribosyl-L-homocysteine  (cytosol)
   Genes: ECDEC8D_RS23815 and ECDEC8D_RS23815
   MetaNetX MNXR579

4. S-ribosylhomocysteine cleavage enzyme (RHCCE), EC 4.4.1.21
   S-Ribosyl-L-homocysteine → 4,5-dihydroxy-2,3-pentanedione + L-homocysteine  (cytosol)
   Genes: ECDEC8D_RS08895 or WP_001130207.1
   MetaNetX MNXR4623

5. Cystathionine Beta-Synthase (CYSTS), EC 4.2.1.22
   L-homocysteine + L-serine → L-cystathionine + H2O  (cytosol)
   Genes: 868173.3.3157_5.peg or 868173.3.3163_7.peg
   Rhea 10115; KEGG R01290; MetaNetX MNXR97019

6. cystathionine b-lyase (CYSTL), EC 4.4.1.8
   L-cystathionine + H2O → L-homocysteine + Ammonium + Pyruvate  (cytosol)
   Genes: 868173.3.3968_18.peg
   MetaNetX MNXR93712

7. Methionine Synthase (METS), EC 2.1.1.13
   5-Methyltetrahydrofolate + L-homocysteine → H+ + L-methionine + 5,6,7,8-Tetrahydrofolate  (cytosol)
   Genes: 868173.3.5022.peg
   Rhea 11175; KEGG R00946; MetaNetX MNXR101481

8. Methionine Adenosyltransferase (METAT), EC 2.5.1.6
   ATP + H2O + L-methionine → S-Adenosyl-L-methionine + phosphate + Diphosphate  (cytosol)
   Genes: ECDEC8D_RS07510 or ECDEC8D_RS29970
   Rhea 21083; KEGG R00177; MetaNetX MNXR101407

9. methionine g lyase (METGL), EC 4.4.1.11
   H2O + L-methionine → 2-Oxobutanoate + Methanethiol + Ammonium  (cytosol)
   Genes: ECDEC8D_RS13310
   MetaNetX MNXR83302

10. O-succinylhomoserine lyase (elimination), reversible (SHSL4r), EC 4.2.99.9
   H2O + O-Succinyl-L-homoserine ⇌ 2-Oxobutanoate + H+ + Ammonium + Succinate  (cytosol)
   Genes: ECDEC8D_RS02790 or WP_001341952.1
   MetaNetX MNXR84197

11. O-succinylhomoserine lyase reversible (SHSL1r), EC 4.2.99.9
   L-cysteine + O-Succinyl-L-homoserine ⇌ L-cystathionine + H+ + Succinate  (cytosol)
   Genes: ECDEC8D_RS02790 or WP_001341952.1
   MetaNetX MNXR15065

12. L-methionine methanethiol-lyase (METML)
   L-methionine ⇌ 2-Aminobut-2-enoate + Methanethiol  (cytosol)
   Genes: ECDEC8D_RS13310

13. L-methionine-S-oxide reductase, reversible (METSOXR1r), EC 1.8.4.13, 1.8.4.14
   L-Methionine Sulfoxide + Reduced thioredoxin ⇌ H2O + L-methionine + Oxidized thioredoxin  (cytosol)
   Genes: ECDEC8D_RS01380
   MetaNetX MNXR83306

14. cysteine synthase (Thiosulfate) (CYSS3r), EC 2.5.1.47
   O-Acetyl-L-serine + Reduced thioredoxin + thiosulfate(2-) ⇌ Acetate + L-cysteine + H+ + Sulfite + Oxidized thioredoxin  (cytosol)
   Genes: ECDEC8D_RS10855
   MetaNetX MNXR82091

15. Cysteine Desulfhydrase (CYSDS), EC 4.4.1.1
   L-cysteine + H2O → Hydrogen sulfide + Ammonium + Pyruvate  (cytosol)
   Genes: WP_001341873.1 or ECDEC8D_RS07135
   MetaNetX MNXR82085

16. cysteine synthase (CYSS), EC 2.5.1.47
   O-Acetyl-L-serine + Hydrogen sulfide → Acetate + L-cysteine + H+  (cytosol)
   Genes: 868173.3.3157_5.peg or 868173.3.3163_7.peg
   MetaNetX MNXR30965

17. Cysteine Transaminase (CYSTA), EC 2.6.1.1, 2.6.1.3
   2-Oxoglutarate + L-cysteine ⇌ L-glutamate + 3-mercaptopyruvate  (cytosol)
   Genes: WP_000612044.1
   KEGG R00896; MetaNetX MNXR96990

18. 2-keto-4-methylthiobutyrate transamination (UNK3), EC 2.6.1.5, 2.6.1.57
   2-keto-4-methylthiobutyrate + L-glutamate → 2-Oxoglutarate + L-methionine  (cytosol)
   Genes: ECDEC8D_RS20825
   KEGG R07396; MetaNetX MNXR95923

19. 3-Mercaptopyruvate:Cyanide Sulfurtransferase (HMR_6515), EC 2.8.1.2
   3-mercaptopyruvate + Sulfite → Pyruvate + thiosulfate(2-)  (cytosol)
   Genes: WP_000951213.1 or ECDEC8D_RS19710
   Rhea 21743; KEGG R03105

20. 3-sulfolactate bisulfite-lyase (SLBSL)
   3-Sulfolactate ⇌ H+ + Pyruvate + Sulfite  (cytosol)
   Genes: ECDEC8D_RS15120 or WP_001237796.1

21. 3-Mercaptolactate:NAD+ Oxidoreductase (MCLOR), EC 1.1.1.27
   3-Mercaptolactate + NAD+ ⇌ H+ + 3-mercaptopyruvate + NADH  (cytosol)
   Genes: ECDEC8D_RS03950
   MetaNetX MNXR69411

22. 3-Mercaptopyruvate Sulfurtransferase (MCPST), EC 2.8.1.2
   hydrogen cyanide + 3-mercaptopyruvate → H+ + Pyruvate + thiocyanate  (cytosol)
   Genes: ECDEC8D_RS19710 or WP_000951213.1
   KEGG R03106; MetaNetX MNXR101422

23. O-Acetyl-L-homoserine succinate-lyase (adding cysteine) (METB1), EC 2.5.1.48
   O-Acetyl-L-homoserine + L-cysteine → Acetate + L-cystathionine + H+  (cytosol)
   Genes: 868173.3.4902.peg
   MetaNetX MNXR79604

24. 5 methyltetrahydropteroyltriglutamate homocysteine S methyltransferase (MTHPTGHM), EC 2.1.1.14
   5 Methyltetrahydropteroyltri L glutamate + L-homocysteine → L-methionine + Tetrahydropteroyltri L glutamate  (cytosol)
   Genes: 868173.3.4823_18.peg
   MetaNetX MNXR7613

25. homoserine O-succinyltransferase (HSST), EC 2.3.1.46
   L-homoserine + Succinyl-CoA → CoA + O-Succinyl-L-homoserine  (cytosol)
   Genes: 868173.3.5015.peg
   MetaNetX MNXR3051

26. RE3009C
   Phosphoadenosine phosphosulfate + Reduced thioredoxin → 2 H+ + adenosine 3,5-bismonophosphate(4-) + Sulfite + Oxidized thioredoxin  (cytosol)
   Genes: (ECDEC8D_RS08485 and unknown gene) or (WP_000213028.1 or WP_000526492.1)
   MetaNetX MNXR83571

27. Serine acetyltransferase (EC 2.3.1.30) (SERATi)
   Acetyl-CoA + L-serine → O-Acetyl-L-serine + CoA  (cytosol)
   Genes: 868173.3.2598_1.peg or 868173.3.4660_1.peg
   MetaNetX MNXR4808

28. L-Serine Ammonia-Lyase Ec:4.3.1.17 (r0060)
   L-serine → Ammonium + Pyruvate  (cytosol)
   Genes: WP_000624298.1 or WP_000622115.1 or ((ECDEC8D_RS08315 or ECDEC8D_RS14345 or ECDEC8D_RS06380) and (ECDEC8D_RS14345 or ECDEC8D_RS06380 or ECDEC8D_RS08315))
   MetaNetX MNXR84190